One subsystem of EMBL GEMs Bacteroides luti DSM 26991, a genome-scale metabolic model of Bacteroides luti DSM 26991: 7 reactions and 6 genes.
The model file names no subsystems; reactions are grouped by the subsystem or pathway that their identifiers have in BiGG, VMH, KEGG or MetaCyc, so a group may be only a fragment of its pathway.

reaction | equation | compartment | EC | gene rule | PMID
Agmatine deaminase | Agmatine + H2O => H+ + Ammonium + N-Carbamoylputrescine | cytosol | 3.5.3.12 | WP_073398649.1 | -
N-carbamoylputrescine amidohydrolase | 2 H+ + 2 H2O + N-Carbamoylputrescine => Bicarbonate + Ammonium + Putrescine | cytosol | - | WP_073398650.1 | -
Allantoinase | Allantoin + H2O => Allantoate + H+ | cytosol | 3.5.2.5 | WP_073401869.1 | -
GLYCL 2 | CO2 + 5,10-Methylenetetrahydrofolate + NADH + Ammonium => Glycine + NAD+ + 5,6,7,8-Tetrahydrofolate | cytosol | 2.1.2.10 | WP_073401164.1 | -
Nitric oxide reductase (rubredoxin) | 2 H+ + 2 Nitric oxide + 2 Rubredoxin reduced => H2O + Nitrous oxide + 2 Rubredoxin oxidized | cytosol | - | WP_073398962.1 and WP_073403086.1 | -
Nitrous oxide reductase (nadh) | H+ + Nitrous oxide + NADH => H2O + NAD+ + Nitrogen | cytosol | 1.7.99.6 | - | -
Ureidoglycolate hydrolase | 2 H+ + H2O + (-)-Ureidoglycolate => CO2 + Glyoxylate + 2 Ammonium | cytosol | 3.5.3.19 | - | -

Genes: WP_073398649.1, WP_073401869.1, WP_073398650.1, WP_073401164.1, WP_073398962.1, WP_073403086.1

Subsystem: Nitrogen metabolism